BV (cumbof/muODE): L-methionine degradation II
Organism: an organism or community that the file does not name
5 reactions and 5 genes.

1. L-methionine methanethiol-lyase (deaminating;2-oxobutanoate-forming) (rxn00456_c0), EC 4.4.1.11
   H2O + L-Methionine → NH3 + MTTL + 2-Oxobutyrate  (cytosol)
   Genes: CP000139_1_2738 or CP000139_1_784

2. Selenomethionine methanethiol-lyase (deaminating) (rxn03263_c0), EC 4.4.1.1, 4.4.1.28
   H2O + Selenomethionine ⇌ NH3 + 2-Oxobutyrate + Methaneselenol  (cytosol)
   Genes: CP000139_1_2086 or CP000139_1_2109 or CP000139_1_2738 or CP000139_1_4205 or CP000139_1_784

3. L-methionine methanethiol-lyase (rxn14359_c0), EC 4.4.1.11
   L-Methionine ⇌ MTTL + 2-Aminobut-2-enoate  (cytosol)
   Genes: CP000139_1_2738 or CP000139_1_784

4. 2-Aminobut-2-enoate aminohydrolase (spontaneous) (rxn14167_c0), EC 4.4.1.1, 4.4.1.28
   H2O + 2-Aminobut-2-enoate → NH3 + 2-Oxobutyrate  (cytosol)
   Genes: CP000139_1_2086 or CP000139_1_2109 or CP000139_1_2738 or CP000139_1_4205 or CP000139_1_784

5. 2-iminopropanoate deaminase (rxn44493_c0), EC 3.5.99.10
   H2O + 2-iminiopropanoate → Pyruvate + NH3  (cytosol)